bin_001 (David-Lee86/min-com-choc): tRNA-uridine 2-thiolation and selenation (bacteria)
Organism: an organism or community that the file does not name
11 reactions and 5 genes.

1. RXN0-7081
   a 5-carboxymethylaminomethyl-2-thiouridine34 in tRNA + H2O + FAD + 2 H+ -> a 5-(aminomethyl)-2-thiouridine34 in tRNA + glyoxylate + FADH2  (cytosol)

2. tRNA (5-methylaminomethyl-2-thiouridylate)-methyltransferase (RXN0-5144)
   S-adenosyl-L-methionine + a 5-(aminomethyl)-2-thiouridine34 in tRNA -> S-adenosyl-L-homocysteine + a 5-[(methylamino)methyl]-2-thiouridine34 in tRNA + H+  (cytosol)

3. RXN-20755
   geranyl diphosphate + a 5-[(methylamino)methyl]-2-thiouridine34 in tRNA -> a 5-methylaminomethyl-2-(S-geranyl)thiouridine34 in tRNA + diphosphate  (cytosol)

4. RXN-20756
   selenophosphate + a 5-methylaminomethyl-2-(S-geranyl)thiouridine34 in tRNA -> a 5-methylaminomethyl-2-(Se-phospho)selenouridine34 in tRNA + (2E)-3,7-dimethylocta-2,6-diene-1-thiol  (cytosol)

5. RXN-20757
   a 5-methylaminomethyl-2-(Se-phospho)selenouridine34 in tRNA + H2O -> a 5-methylaminomethyl-2-selenouridine34 in tRNA + phosphate  (cytosol)

6. RXN-18708
   a [TusD sulfur-carrier protein]-S-sulfanyl-L-cysteine + a [TusE sulfur carrier protein]-L-cysteine -> a [TusD]-L-cysteine + a [TusE sulfur carrier protein]-S-sulfanylcysteine  (cytosol)

7. aldose 1-epimerase (RXN-18709)
   a [TusA sulfur-carrier protein]-S-sulfanyl-L-cysteine + a [TusD]-L-cysteine -> a [TusA]-L-cysteine + a [TusD sulfur-carrier protein]-S-sulfanyl-L-cysteine  (cytosol)

8. RXN-22700
   L-cysteine + a [TusA]-L-cysteine -> L-alanine + a [TusA sulfur-carrier protein]-S-sulfanyl-L-cysteine  (cytosol)
   Genes: (bin_001_contig8_302600_303520_-) or (bin_001_contig9_105837_107072_+) or (bin_001_contig8_303580_303741_-) or (bin_001_contig9_107069_108202_+)

9. RXN-22699
   a [TusE sulfur carrier protein]-S-sulfanylcysteine + a [tRNA-uridine 2-sulfurtransferase]-L-cysteine -> a [tRNA-uridine 2-sulfurtransferase]-S-sulfanyl-L-cysteine + a [TusE sulfur carrier protein]-L-cysteine  (cytosol)

10. RXN0-2023
   a uridine34 in tRNA + a [tRNA-uridine 2-sulfurtransferase]-S-sulfanyl-L-cysteine + ATP + a reduced two electron carrier -> a 2-thiouridine34 in tRNA + a [tRNA-uridine 2-sulfurtransferase]-L-cysteine + AMP + diphosphate + an oxidized electron carrier + H+  (cytosol)
   Genes: bin_001_contig9_108564_109625_+

11. RXN-18710
   a 2-thiouridine34 in tRNA + GTP + a 5,10-methylenetetrahydrofolate + glycine + H2O + an oxidized electron carrier -> a 5-carboxymethylaminomethyl-2-thiouridine34 in tRNA + GDP + phosphate + a 7,8-dihydrofolate + 2 H+ + a reduced two electron carrier  (cytosol)

Genes: bin_001_contig9_108564_109625_+, bin_001_contig8_302600_303520_-, bin_001_contig9_105837_107072_+, bin_001_contig8_303580_303741_-, bin_001_contig9_107069_108202_+